Cardiolipin Biosynthesis CL(22:5(7Z,10Z,13Z,16Z,19Z)/18:1(11Z)/22:5(7Z,10Z,13Z,16Z,19Z)/22:5(4Z,7Z,10Z,13Z,16Z)) (SMP0072501, PW073517)

Organism: Mus musculus
Category: Metabolic

Summary:
Cardiolipin (CL) is an important component of the inner mitochondrial membrane where it constitutes about 20% of the total lipid composition. It is essential for the optimal function of numerous enzymes that are involved in mitochondrial energy metabolism (Wikipedia). Cardiolipin biosynthesis occurs mainly in the mitochondria, but there also exists an alternative synthesis route for CDP-diacylglycerol that takes place in the endoplasmic reticulum. This second route may supplement this pathway. All membrane-localized enzymes are coloured dark green in the image. First, dihydroxyacetone phosphate (or glycerone phosphate) from glycolysis is used by the cytosolic enzyme glycerol-3-phosphate dehydrogenase [NAD(+)] to synthesize sn-glycerol 3-phosphate. Second, the mitochondrial outer membrane enzyme glycerol-3-phosphate acyltransferase esterifies an acyl-group to the sn-1 position of sn-glycerol 3-phosphate to form 1-acyl-sn-glycerol 3-phosphate (lysophosphatidic acid or LPA). Third, the enzyme 1-acyl-sn-glycerol-3-phosphate acyltransferase converts LPA into phosphatidic acid (PA or 1,2-diacyl-sn-glycerol 3-phosphate) by esterifying an acyl-group to the sn-2 position of the glycerol backbone. PA is then transferred to the inner mitochondrial membrane to continue cardiolipin synthesis. Fourth, magnesium-dependent phosphatidate cytidylyltransferase catalyzes the conversion of PA into CDP-diacylglycerol. Fifth, CDP-diacylglycerol--glycerol-3-phosphate 3-phosphatidyltransferase synthesizes phosphatidylglycerophosphate (PGP). Sixth, phosphatidylglycerophosphatase and protein-tyrosine phosphatase dephosphorylates PGP to form phosphatidylglycerol (PG). Last, cardiolipin synthase catalyzes the synthesis of cardiolipin by transferring a phosphatidyl group from a second CDP-diacylglycerol to PG. It requires a divalent metal cation cofactor.

Reactions and transport:
1. NADH + Dihydroxyacetone phosphate + Hydrogen Ion => NAD + Glycerol 3-phosphate; catalyst: Glycerol-3-phosphate dehydrogenase [NAD(+)], cytoplasmic (Gpd1)
2. Clupanodonoyl-CoA + Glycerol 3-phosphate => Coenzyme A + LPA(22:5(7Z,10Z,13Z,16Z,19Z)/0:0); catalyst: Glycerol-3-phosphate acyltransferase 1, mitochondrial (Gpam)
3. LPA(22:5(7Z,10Z,13Z,16Z,19Z)/0:0) + cis-Vaccenoyl-CoA => Coenzyme A + PA(22:5(7Z,10Z,13Z,16Z,19Z)/18:1(11Z)); catalyst: 1-acyl-sn-glycerol-3-phosphate acyltransferase epsilon (Agpat5)
4. Transport: PA(22:5(7Z,10Z,13Z,16Z,19Z)/18:1(11Z)) [Mitochondrial Outer Membrane] => PA(22:5(7Z,10Z,13Z,16Z,19Z)/18:1(11Z)) [Mitochondrial Inner Membrane]
5. Cytidine triphosphate + PA(22:5(7Z,10Z,13Z,16Z,19Z)/18:1(11Z)) => CDP-DG(22:5(7Z,10Z,13Z,16Z,19Z)/18:1(11Z)) + Pyrophosphate; catalyst: Phosphatidate cytidylyltransferase 2 (Cds2); EC 2.7.7.41
6. CDP-DG(22:5(7Z,10Z,13Z,16Z,19Z)/18:1(11Z)) + Glycerol 3-phosphate => Cytidine monophosphate + PGP(22:5(7Z,10Z,13Z,16Z,19Z)/18:1(11Z)); catalyst: CDP-diacylglycerol--glycerol-3-phosphate 3-phosphatidyltransferase, mitochondrial (Pgs1); EC 2.7.8.5
7. PGP(22:5(7Z,10Z,13Z,16Z,19Z)/18:1(11Z)) + Water => PG(22:5(7Z,10Z,13Z,16Z,19Z)/18:1(11Z)) + Phosphate; catalyst: Phosphatidylglycerophosphatase and protein-tyrosine phosphatase 1 (Ptpmt1)
8. PG(22:5(7Z,10Z,13Z,16Z,19Z)/18:1(11Z)) + CDP-DG(22:5(7Z,10Z,13Z,16Z,19Z)/22:5(4Z,7Z,10Z,13Z,16Z)) => Cytidine monophosphate + CL(22:5(7Z,10Z,13Z,16Z,19Z)/18:1(11Z)/22:5(7Z,10Z,13Z,16Z,19Z)/22:5(4Z,7Z,10Z,13Z,16Z)); catalyst: Cardiolipin synthase (CMP-forming) (Crls1)

Linked pathways:
Glycolysis via Dihydroxyacetone phosphate

Proteins:
Glycerol-3-phosphate acyltransferase 1, mitochondrial (Gpam, Q61586); Phosphatidylglycerophosphatase and protein-tyrosine phosphatase 1 (Ptpmt1, Q66GT5); CDP-diacylglycerol--glycerol-3-phosphate 3-phosphatidyltransferase, mitochondrial (Pgs1, Q8BHF7); Phosphatidate cytidylyltransferase 2 (Cds2, Q99L43); 1-acyl-sn-glycerol-3-phosphate acyltransferase epsilon (Agpat5, Q9D1E8); Cardiolipin synthase (CMP-forming) (Crls1, Q80ZM8); Glycerol-3-phosphate dehydrogenase [NAD(+)], cytoplasmic (Gpd1, P13707)

Metabolites:
CDP-DG(22:5(7Z,10Z,13Z,16Z,19Z)/18:1(11Z)); CDP-DG(22:5(7Z,10Z,13Z,16Z,19Z)/22:5(4Z,7Z,10Z,13Z,16Z)); CL(22:5(7Z,10Z,13Z,16Z,19Z)/18:1(11Z)/22:5(7Z,10Z,13Z,16Z,19Z)/22:5(4Z,7Z,10Z,13Z,16Z)); Clupanodonoyl-CoA; Coenzyme A; Cytidine monophosphate; Cytidine triphosphate; Dihydroxyacetone phosphate; Glycerol 3-phosphate; Hydrogen Ion; LPA(22:5(7Z,10Z,13Z,16Z,19Z)/0:0); NAD; NADH; PA(22:5(7Z,10Z,13Z,16Z,19Z)/18:1(11Z)); PG(22:5(7Z,10Z,13Z,16Z,19Z)/18:1(11Z)); PGP(22:5(7Z,10Z,13Z,16Z,19Z)/18:1(11Z)); Phosphate; Pyrophosphate; Water; cis-Vaccenoyl-CoA